# Fatty acid metabolism - Pseudomonas psychrophila
KEGG pathway ppsh01212
Organism: Pseudomonas psychrophila (Prokaryotes > Bacteria > other Gammaproteobacteria > Pseudomonas)
Projected from a reference pathway through KEGG orthologs, so not all of it need apply to this organism.
Class: Pathway map

[Fatty acid biosynthesis, elongation (module M00083, complete in this genome)]
1. Acetyl-[acyl-carrier protein] + Malonyl-[acyl-carrier protein] => Acetoacetyl-[acp]. Acetyl-[acyl-carrier protein] + Malonyl-[acyl-carrier protein] <=> Acetoacetyl-[acp] + CO2 + Acyl-carrier protein (R04355, EC 2.3.1.179, 2.3.1.41). Catalysed by 3-oxoacyl-[acyl-carrier-protein] synthase I: G5J76_01245, fabB (G5J76_19470); 3-oxoacyl-[acyl-carrier-protein] synthase II: G5J76_01260, fabF (G5J76_09640).
2. Acetoacetyl-[acp] => (3R)-3-Hydroxybutanoyl-[acyl-carrier protein]. (3R)-3-Hydroxybutanoyl-[acyl-carrier protein] + NADP+ <=> Acetoacetyl-[acp] + NADPH + H+ (R04533, EC 1.1.1.100). Catalysed by 3-oxoacyl-[acyl-carrier protein] reductase: G5J76_00150, fabG (G5J76_01255), G5J76_03400, G5J76_08345, fabG (G5J76_09630).
3. (3R)-3-Hydroxybutanoyl-[acyl-carrier protein] => But-2-enoyl-[acyl-carrier protein]. (3R)-3-Hydroxybutanoyl-[acyl-carrier protein] <=> But-2-enoyl-[acyl-carrier protein] + H2O (R04428, EC 4.2.1.59). Catalysed by 3-hydroxyacyl-[acyl-carrier protein] dehydratase / trans-2-decenoyl-[acyl-carrier protein] isomerase: fabA (G5J76_19465); 3-hydroxyacyl-[acyl-carrier-protein] dehydratase: fabZ (G5J76_21600).
4. But-2-enoyl-[acyl-carrier protein] => Butyryl-[acp]. Butyryl-[acp] + NAD+ <=> But-2-enoyl-[acyl-carrier protein] + NADH + H+ (R04429, EC 1.3.1.9). Catalysed by enoyl-[acyl-carrier protein] reductase I: G5J76_19940. Alternatively: Butyryl-[acp] + NADP+ <=> But-2-enoyl-[acyl-carrier protein] + NADPH + H+ (R04430, EC 1.3.1.10). Catalysed by enoyl-[acyl-carrier protein] reductase I: G5J76_19940.
5. Butyryl-[acp] + Malonyl-[acyl-carrier protein] => 3-Oxohexanoyl-[acp]. Butyryl-[acp] + Malonyl-[acyl-carrier protein] <=> 3-Oxohexanoyl-[acp] + CO2 + Acyl-carrier protein (R04952, EC 2.3.1.179, 2.3.1.41). Catalysed by 3-oxoacyl-[acyl-carrier-protein] synthase I: G5J76_01245, fabB; 3-oxoacyl-[acyl-carrier-protein] synthase II: G5J76_01260, fabF.
6. 3-Oxohexanoyl-[acp] => (3R)-3-Hydroxyhexanoyl-[acyl-carrier protein]. (3R)-3-Hydroxyhexanoyl-[acyl-carrier protein] + NADP+ <=> 3-Oxohexanoyl-[acp] + NADPH + H+ (R04953, EC 1.1.1.100). Catalysed by 3-oxoacyl-[acyl-carrier protein] reductase: G5J76_00150, fabG, G5J76_03400, G5J76_08345.
7. (3R)-3-Hydroxyhexanoyl-[acyl-carrier protein] => trans-Hex-2-enoyl-[acp]. (3R)-3-Hydroxyhexanoyl-[acyl-carrier protein] <=> trans-Hex-2-enoyl-[acp] + H2O (R04954, EC 4.2.1.59). Catalysed by 3-hydroxyacyl-[acyl-carrier protein] dehydratase / trans-2-decenoyl-[acyl-carrier protein] isomerase: fabA; 3-hydroxyacyl-[acyl-carrier-protein] dehydratase: fabZ.
8. trans-Hex-2-enoyl-[acp] => Hexanoyl-[acp]. Hexanoyl-[acp] + NAD+ <=> trans-Hex-2-enoyl-[acp] + NADH + H+ (R04955, EC 1.3.1.9). Catalysed by enoyl-[acyl-carrier protein] reductase I: G5J76_19940. Alternatively: Hexanoyl-[acp] + NADP+ <=> trans-Hex-2-enoyl-[acp] + NADPH + H+ (R04956, EC 1.3.1.10). Catalysed by enoyl-[acyl-carrier protein] reductase I: G5J76_19940.
9. Hexanoyl-[acp] + Malonyl-[acyl-carrier protein] => 3-Oxooctanoyl-[acp]. Hexanoyl-[acp] + Malonyl-[acyl-carrier protein] <=> 3-Oxooctanoyl-[acp] + CO2 + Acyl-carrier protein (R04957, EC 2.3.1.179, 2.3.1.41). Catalysed by 3-oxoacyl-[acyl-carrier-protein] synthase I: G5J76_01245, fabB; 3-oxoacyl-[acyl-carrier-protein] synthase II: G5J76_01260, fabF.
10. 3-Oxooctanoyl-[acp] => (3R)-3-Hydroxyoctanoyl-[acyl-carrier protein]. (3R)-3-Hydroxyoctanoyl-[acyl-carrier protein] + NADP+ <=> 3-Oxooctanoyl-[acp] + NADPH + H+ (R04536, EC 1.1.1.100). Catalysed by 3-oxoacyl-[acyl-carrier protein] reductase: G5J76_00150, fabG, G5J76_03400, G5J76_08345.
11. (3R)-3-Hydroxyoctanoyl-[acyl-carrier protein] => trans-Oct-2-enoyl-[acp]. (3R)-3-Hydroxyoctanoyl-[acyl-carrier protein] <=> trans-Oct-2-enoyl-[acp] + H2O (R04537, EC 4.2.1.59). Catalysed by 3-hydroxyacyl-[acyl-carrier protein] dehydratase / trans-2-decenoyl-[acyl-carrier protein] isomerase: fabA; 3-hydroxyacyl-[acyl-carrier-protein] dehydratase: fabZ.
12. trans-Oct-2-enoyl-[acp] => Octanoyl-[acp]. Octanoyl-[acp] + NAD+ <=> trans-Oct-2-enoyl-[acp] + NADH + H+ (R04958, EC 1.3.1.9). Catalysed by enoyl-[acyl-carrier protein] reductase I: G5J76_19940. Alternatively: Octanoyl-[acp] + NADP+ <=> trans-Oct-2-enoyl-[acp] + NADPH + H+ (R04959, EC 1.3.1.10). Catalysed by enoyl-[acyl-carrier protein] reductase I: G5J76_19940.
13. Octanoyl-[acp] + Malonyl-[acyl-carrier protein] => 3-Oxodecanoyl-[acp]. Octanoyl-[acp] + Malonyl-[acyl-carrier protein] <=> 3-Oxodecanoyl-[acp] + CO2 + Acyl-carrier protein (R04960, EC 2.3.1.179, 2.3.1.41). Catalysed by 3-oxoacyl-[acyl-carrier-protein] synthase I: G5J76_01245, fabB; 3-oxoacyl-[acyl-carrier-protein] synthase II: G5J76_01260, fabF.
14. 3-Oxodecanoyl-[acp] => (3R)-3-Hydroxydecanoyl-[acyl-carrier protein]. (3R)-3-Hydroxydecanoyl-[acyl-carrier protein] + NADP+ <=> 3-Oxodecanoyl-[acp] + NADPH (R04534, EC 1.1.1.100). Catalysed by 3-oxoacyl-[acyl-carrier protein] reductase: G5J76_00150, fabG, G5J76_03400, G5J76_08345.
15. (3R)-3-Hydroxydecanoyl-[acyl-carrier protein] => trans-Dec-2-enoyl-[acp]. (3R)-3-Hydroxydecanoyl-[acyl-carrier protein] <=> trans-Dec-2-enoyl-[acp] + H2O (R04535, EC 4.2.1.59). Catalysed by 3-hydroxyacyl-[acyl-carrier protein] dehydratase / trans-2-decenoyl-[acyl-carrier protein] isomerase: fabA; 3-hydroxyacyl-[acyl-carrier-protein] dehydratase: fabZ.
16. trans-Dec-2-enoyl-[acp] => Decanoyl-[acp]. Decanoyl-[acp] + NAD+ <=> trans-Dec-2-enoyl-[acp] + NADH + H+ (R04961, EC 1.3.1.9). Catalysed by enoyl-[acyl-carrier protein] reductase I: G5J76_19940. Alternatively: Decanoyl-[acp] + NADP+ <=> trans-Dec-2-enoyl-[acp] + NADPH + H+ (R04962, EC 1.3.1.10). Catalysed by enoyl-[acyl-carrier protein] reductase I: G5J76_19940.
17. Decanoyl-[acp] + Malonyl-[acyl-carrier protein] => 3-Oxododecanoyl-[acp]. Decanoyl-[acp] + Malonyl-[acyl-carrier protein] <=> 3-Oxododecanoyl-[acp] + CO2 + Acyl-carrier protein (R04963, EC 2.3.1.179, 2.3.1.41). Catalysed by 3-oxoacyl-[acyl-carrier-protein] synthase I: G5J76_01245, fabB; 3-oxoacyl-[acyl-carrier-protein] synthase II: G5J76_01260, fabF.
18. 3-Oxododecanoyl-[acp] => (3R)-3-Hydroxydodecanoyl-[acyl-carrier protein]. (3R)-3-Hydroxydodecanoyl-[acyl-carrier protein] + NADP+ <=> 3-Oxododecanoyl-[acp] + NADPH + H+ (R04964, EC 1.1.1.100). Catalysed by 3-oxoacyl-[acyl-carrier protein] reductase: G5J76_00150, fabG, G5J76_03400, G5J76_08345.
19. (3R)-3-Hydroxydodecanoyl-[acyl-carrier protein] => trans-Dodec-2-enoyl-[acp]. (3R)-3-Hydroxydodecanoyl-[acyl-carrier protein] <=> trans-Dodec-2-enoyl-[acp] + H2O (R04965, EC 4.2.1.59). Catalysed by 3-hydroxyacyl-[acyl-carrier protein] dehydratase / trans-2-decenoyl-[acyl-carrier protein] isomerase: fabA; 3-hydroxyacyl-[acyl-carrier-protein] dehydratase: fabZ.
20. trans-Dodec-2-enoyl-[acp] => Dodecanoyl-[acyl-carrier protein]. Dodecanoyl-[acyl-carrier protein] + NAD+ <=> trans-Dodec-2-enoyl-[acp] + NADH + H+ (R04724, EC 1.3.1.9). Catalysed by enoyl-[acyl-carrier protein] reductase I: G5J76_19940. Alternatively: Dodecanoyl-[acyl-carrier protein] + NADP+ <=> trans-Dodec-2-enoyl-[acp] + NADPH + H+ (R04725, EC 1.3.1.10). Catalysed by enoyl-[acyl-carrier protein] reductase I: G5J76_19940.
21. Dodecanoyl-[acyl-carrier protein] + Malonyl-[acyl-carrier protein] => 3-Oxotetradecanoyl-[acp]. Dodecanoyl-[acyl-carrier protein] + Malonyl-[acyl-carrier protein] <=> 3-Oxotetradecanoyl-[acp] + CO2 + Acyl-carrier protein (R04726, EC 2.3.1.179, 2.3.1.41). Catalysed by 3-oxoacyl-[acyl-carrier-protein] synthase I: G5J76_01245, fabB; 3-oxoacyl-[acyl-carrier-protein] synthase II: G5J76_01260, fabF.
22. 3-Oxotetradecanoyl-[acp] => (3R)-3-Hydroxytetradecanoyl-[acyl-carrier protein]. (3R)-3-Hydroxytetradecanoyl-[acyl-carrier protein] + NADP+ <=> 3-Oxotetradecanoyl-[acp] + NADPH + H+ (R04566, EC 1.1.1.100). Catalysed by 3-oxoacyl-[acyl-carrier protein] reductase: G5J76_00150, fabG, G5J76_03400, G5J76_08345.
23. (3R)-3-Hydroxytetradecanoyl-[acyl-carrier protein] => trans-Tetradec-2-enoyl-[acp]. (3R)-3-Hydroxytetradecanoyl-[acyl-carrier protein] <=> trans-Tetradec-2-enoyl-[acp] + H2O (R04568, EC 4.2.1.59). Catalysed by 3-hydroxyacyl-[acyl-carrier protein] dehydratase / trans-2-decenoyl-[acyl-carrier protein] isomerase: fabA; 3-hydroxyacyl-[acyl-carrier-protein] dehydratase: fabZ.
24. trans-Tetradec-2-enoyl-[acp] => Tetradecanoyl-[acp]. Tetradecanoyl-[acp] + NAD+ <=> trans-Tetradec-2-enoyl-[acp] + NADH + H+ (R04966, EC 1.3.1.9). Catalysed by enoyl-[acyl-carrier protein] reductase I: G5J76_19940. Alternatively: Tetradecanoyl-[acp] + NADP+ <=> trans-Tetradec-2-enoyl-[acp] + NADPH + H+ (R04967, EC 1.3.1.10). Catalysed by enoyl-[acyl-carrier protein] reductase I: G5J76_19940.
25. Tetradecanoyl-[acp] + Malonyl-[acyl-carrier protein] => 3-Oxohexadecanoyl-[acp]. Tetradecanoyl-[acp] + Malonyl-[acyl-carrier protein] <=> 3-Oxohexadecanoyl-[acp] + CO2 + Acyl-carrier protein (R04968, EC 2.3.1.179, 2.3.1.41). Catalysed by 3-oxoacyl-[acyl-carrier-protein] synthase I: G5J76_01245, fabB; 3-oxoacyl-[acyl-carrier-protein] synthase II: G5J76_01260, fabF.
26. 3-Oxohexadecanoyl-[acp] => (3R)-3-Hydroxypalmitoyl-[acyl-carrier protein]. (3R)-3-Hydroxypalmitoyl-[acyl-carrier protein] + NADP+ <=> 3-Oxohexadecanoyl-[acp] + NADPH + H+ (R04543, EC 1.1.1.100). Catalysed by 3-oxoacyl-[acyl-carrier protein] reductase: G5J76_00150, fabG, G5J76_03400, G5J76_08345.
27. (3R)-3-Hydroxypalmitoyl-[acyl-carrier protein] => trans-Hexadec-2-enoyl-[acp]. (3R)-3-Hydroxypalmitoyl-[acyl-carrier protein] <=> trans-Hexadec-2-enoyl-[acp] + H2O (R04544, EC 4.2.1.59). Catalysed by 3-hydroxyacyl-[acyl-carrier protein] dehydratase / trans-2-decenoyl-[acyl-carrier protein] isomerase: fabA; 3-hydroxyacyl-[acyl-carrier-protein] dehydratase: fabZ.
28. trans-Hexadec-2-enoyl-[acp] => Hexadecanoyl-[acp]. Hexadecanoyl-[acp] + NAD+ <=> trans-Hexadec-2-enoyl-[acp] + NADH + H+ (R04969, EC 1.3.1.9). Catalysed by enoyl-[acyl-carrier protein] reductase I: G5J76_19940. Alternatively: Hexadecanoyl-[acp] + NADP+ <=> trans-Hexadec-2-enoyl-[acp] + NADPH + H+ (R04970, EC 1.3.1.10). Catalysed by enoyl-[acyl-carrier protein] reductase I: G5J76_19940.

[beta-Oxidation (module M00087, complete in this genome)]
1. Palmitoyl-CoA => trans-Hexadec-2-enoyl-CoA. Palmitoyl-CoA + FAD <=> trans-Hexadec-2-enoyl-CoA + FADH2 (R01279, EC 1.3.8.7, 1.3.99.-). Catalysed by acyl-CoA dehydrogenase: G5J76_13790, G5J76_19725; acyl-CoA dehydrogenase: G5J76_09500.
2. trans-Hexadec-2-enoyl-CoA <=> (S)-3-Hydroxyhexadecanoyl-CoA. (S)-3-Hydroxyhexadecanoyl-CoA <=> trans-Hexadec-2-enoyl-CoA + H2O (R04738, EC 4.2.1.17). Catalysed by enoyl-CoA hydratase: G5J76_13550, G5J76_13630; 3-hydroxyacyl-CoA dehydrogenase / enoyl-CoA hydratase / 3-hydroxybutyryl-CoA epimerase / enoyl-CoA isomerase: fadB (G5J76_10410).
3. (S)-3-Hydroxyhexadecanoyl-CoA <=> 3-Oxopalmitoyl-CoA. (S)-3-Hydroxyhexadecanoyl-CoA + NAD+ <=> 3-Oxopalmitoyl-CoA + NADH + H+ (R04737, EC 1.1.1.35). Catalysed by 3-hydroxyacyl-CoA dehydrogenase / enoyl-CoA hydratase / 3-hydroxybutyryl-CoA epimerase / enoyl-CoA isomerase: fadB.
4. 3-Oxopalmitoyl-CoA <=> Tetradecanoyl-CoA + Acetyl-CoA. Tetradecanoyl-CoA + Acetyl-CoA <=> CoA + 3-Oxopalmitoyl-CoA (R03991, EC 2.3.1.16). Catalysed by acetyl-CoA acyltransferase: G5J76_12710, fadA (G5J76_10415), G5J76_12690.
5. Tetradecanoyl-CoA => trans-Tetradec-2-enoyl-CoA. Tetradecanoyl-CoA + FAD <=> trans-Tetradec-2-enoyl-CoA + FADH2 (R03990, EC 1.3.8.7, 1.3.99.-). Catalysed by acyl-CoA dehydrogenase: G5J76_13790, G5J76_19725; acyl-CoA dehydrogenase: G5J76_09500.
6. trans-Tetradec-2-enoyl-CoA <=> (S)-3-Hydroxytetradecanoyl-CoA. (S)-3-Hydroxytetradecanoyl-CoA <=> trans-Tetradec-2-enoyl-CoA + H2O (R04740, EC 4.2.1.17). Catalysed by enoyl-CoA hydratase: G5J76_13550, G5J76_13630; 3-hydroxyacyl-CoA dehydrogenase / enoyl-CoA hydratase / 3-hydroxybutyryl-CoA epimerase / enoyl-CoA isomerase: fadB.
7. (S)-3-Hydroxytetradecanoyl-CoA <=> 3-Oxotetradecanoyl-CoA. (S)-3-Hydroxytetradecanoyl-CoA + NAD+ <=> 3-Oxotetradecanoyl-CoA + NADH (R04739, EC 1.1.1.35). Catalysed by 3-hydroxyacyl-CoA dehydrogenase / enoyl-CoA hydratase / 3-hydroxybutyryl-CoA epimerase / enoyl-CoA isomerase: fadB.
8. 3-Oxotetradecanoyl-CoA <=> Lauroyl-CoA + Acetyl-CoA. Lauroyl-CoA + Acetyl-CoA <=> CoA + 3-Oxotetradecanoyl-CoA (R03858, EC 2.3.1.16). Catalysed by acetyl-CoA acyltransferase: G5J76_12710, fadA, G5J76_12690.
9. Lauroyl-CoA => 2-trans-Dodecenoyl-CoA. Lauroyl-CoA + FAD <=> 2-trans-Dodecenoyl-CoA + FADH2 (R03857, EC 1.3.8.7, 1.3.99.-). Catalysed by acyl-CoA dehydrogenase: G5J76_13790, G5J76_19725; acyl-CoA dehydrogenase: G5J76_09500.
10. 2-trans-Dodecenoyl-CoA <=> (S)-3-Hydroxydodecanoyl-CoA. (S)-3-Hydroxydodecanoyl-CoA <=> 2-trans-Dodecenoyl-CoA + H2O (R04170, EC 4.2.1.17). Catalysed by enoyl-CoA hydratase: G5J76_13550, G5J76_13630; 3-hydroxyacyl-CoA dehydrogenase / enoyl-CoA hydratase / 3-hydroxybutyryl-CoA epimerase / enoyl-CoA isomerase: fadB.
11. (S)-3-Hydroxydodecanoyl-CoA <=> 3-Oxododecanoyl-CoA. (S)-3-Hydroxydodecanoyl-CoA + NAD+ <=> 3-Oxododecanoyl-CoA + NADH + H+ (R04741, EC 1.1.1.35). Catalysed by 3-hydroxyacyl-CoA dehydrogenase / enoyl-CoA hydratase / 3-hydroxybutyryl-CoA epimerase / enoyl-CoA isomerase: fadB.
12. 3-Oxododecanoyl-CoA <=> Decanoyl-CoA + Acetyl-CoA. Decanoyl-CoA + Acetyl-CoA <=> CoA + 3-Oxododecanoyl-CoA (R04742, EC 2.3.1.16). Catalysed by acetyl-CoA acyltransferase: G5J76_12710, fadA, G5J76_12690.
13. Decanoyl-CoA => trans-Dec-2-enoyl-CoA. Decanoyl-CoA + FAD <=> trans-Dec-2-enoyl-CoA + FADH2 (R04754, EC 1.3.8.7, 1.3.99.-). Catalysed by acyl-CoA dehydrogenase: G5J76_13790, G5J76_19725; acyl-CoA dehydrogenase: G5J76_09500.
14. trans-Dec-2-enoyl-CoA <=> (S)-Hydroxydecanoyl-CoA. (S)-Hydroxydecanoyl-CoA <=> trans-Dec-2-enoyl-CoA + H2O (R04744, EC 4.2.1.17). Catalysed by enoyl-CoA hydratase: G5J76_13550, G5J76_13630; 3-hydroxyacyl-CoA dehydrogenase / enoyl-CoA hydratase / 3-hydroxybutyryl-CoA epimerase / enoyl-CoA isomerase: fadB.
15. (S)-Hydroxydecanoyl-CoA <=> 3-Oxodecanoyl-CoA. Reaction R04743. No gene is listed for this step.
16. 3-Oxodecanoyl-CoA <=> Octanoyl-CoA + Acetyl-CoA. Octanoyl-CoA + Acetyl-CoA <=> CoA + 3-Oxodecanoyl-CoA (R03778, EC 2.3.1.16). Catalysed by acetyl-CoA acyltransferase: G5J76_12710, fadA, G5J76_12690.
17. Octanoyl-CoA => trans-Oct-2-enoyl-CoA. Octanoyl-CoA + FAD <=> trans-Oct-2-enoyl-CoA + FADH2 (R03777, EC 1.3.8.7, 1.3.99.-). Catalysed by acyl-CoA dehydrogenase: G5J76_13790, G5J76_19725; acyl-CoA dehydrogenase: G5J76_09500.
18. trans-Oct-2-enoyl-CoA <=> (S)-3-Hydroxyoctanoyl-CoA. (S)-3-Hydroxyoctanoyl-CoA <=> trans-Oct-2-enoyl-CoA + H2O (R04746, EC 4.2.1.17). Catalysed by enoyl-CoA hydratase: G5J76_13550, G5J76_13630; 3-hydroxyacyl-CoA dehydrogenase / enoyl-CoA hydratase / 3-hydroxybutyryl-CoA epimerase / enoyl-CoA isomerase: fadB.
19. (S)-3-Hydroxyoctanoyl-CoA <=> 3-Oxooctanoyl-CoA. (S)-3-Hydroxyoctanoyl-CoA + NAD+ <=> 3-Oxooctanoyl-CoA + NADH + H+ (R04745, EC 1.1.1.35). Catalysed by 3-hydroxyacyl-CoA dehydrogenase / enoyl-CoA hydratase / 3-hydroxybutyryl-CoA epimerase / enoyl-CoA isomerase: fadB.
20. 3-Oxooctanoyl-CoA <=> Hexanoyl-CoA + Acetyl-CoA. Hexanoyl-CoA + Acetyl-CoA <=> CoA + 3-Oxooctanoyl-CoA (R04747, EC 2.3.1.16). Catalysed by acetyl-CoA acyltransferase: G5J76_12710, fadA, G5J76_12690.
21. Hexanoyl-CoA => trans-Hex-2-enoyl-CoA. Hexanoyl-CoA + FAD <=> trans-Hex-2-enoyl-CoA + FADH2 (R04751, EC 1.3.8.1, 1.3.8.7, 1.3.99.-). Catalysed by butyryl-CoA dehydrogenase: G5J76_13625; acyl-CoA dehydrogenase: G5J76_13790, G5J76_19725; acyl-CoA dehydrogenase: G5J76_09500.
22. trans-Hex-2-enoyl-CoA <=> (S)-Hydroxyhexanoyl-CoA. (S)-Hydroxyhexanoyl-CoA <=> trans-Hex-2-enoyl-CoA + H2O (R04749, EC 4.2.1.17). Catalysed by enoyl-CoA hydratase: G5J76_13550, G5J76_13630; 3-hydroxyacyl-CoA dehydrogenase / enoyl-CoA hydratase / 3-hydroxybutyryl-CoA epimerase / enoyl-CoA isomerase: fadB.
23. (S)-Hydroxyhexanoyl-CoA <=> 3-Oxohexanoyl-CoA. (S)-Hydroxyhexanoyl-CoA + NAD+ <=> 3-Oxohexanoyl-CoA + NADH + H+ (R04748, EC 1.1.1.35). Catalysed by 3-hydroxyacyl-CoA dehydrogenase / enoyl-CoA hydratase / 3-hydroxybutyryl-CoA epimerase / enoyl-CoA isomerase: fadB.
24. 3-Oxohexanoyl-CoA <=> Butanoyl-CoA + Acetyl-CoA. Acetyl-CoA + Butanoyl-CoA <=> CoA + 3-Oxohexanoyl-CoA (R01177, EC 2.3.1.16, 2.3.1.9). Catalysed by acetyl-CoA C-acetyltransferase: G5J76_00145, G5J76_12710, G5J76_12785, G5J76_13620, G5J76_17035, G5J76_23380; acetyl-CoA acyltransferase: G5J76_12710, fadA, G5J76_12690.
25. Butanoyl-CoA <=> Crotonoyl-CoA. Butanoyl-CoA + FAD <=> FADH2 + Crotonoyl-CoA (R01175, EC 1.3.8.1, 1.3.8.7, 1.3.99.-). Catalysed by butyryl-CoA dehydrogenase: G5J76_13625; acyl-CoA dehydrogenase: G5J76_13790, G5J76_19725; acyl-CoA dehydrogenase: G5J76_09500.
26. Crotonoyl-CoA <=> (S)-3-Hydroxybutanoyl-CoA. (S)-3-Hydroxybutanoyl-CoA <=> Crotonoyl-CoA + H2O (R03026, EC 4.2.1.17). Catalysed by enoyl-CoA hydratase: G5J76_13550, G5J76_13630; 3-hydroxyacyl-CoA dehydrogenase / enoyl-CoA hydratase / 3-hydroxybutyryl-CoA epimerase / enoyl-CoA isomerase: fadB.
27. (S)-3-Hydroxybutanoyl-CoA <=> Acetoacetyl-CoA. (S)-3-Hydroxybutanoyl-CoA + NAD+ <=> Acetoacetyl-CoA + NADH + H+ (R01975, EC 1.1.1.35). Catalysed by 3-hydroxyacyl-CoA dehydrogenase / enoyl-CoA hydratase / 3-hydroxybutyryl-CoA epimerase / enoyl-CoA isomerase: fadB.
28. Acetoacetyl-CoA <=> Acetyl-CoA. 2 Acetyl-CoA <=> CoA + Acetoacetyl-CoA (R00238, EC 2.3.1.16, 2.3.1.9). Catalysed by acetyl-CoA C-acetyltransferase: G5J76_00145, G5J76_12710, G5J76_12785, G5J76_13620, G5J76_17035, G5J76_23380; acetyl-CoA acyltransferase: G5J76_12710, fadA, G5J76_12690.

[Fatty acid biosynthesis, initiation (module M00082, complete in this genome)]
1. Acetyl-CoA => Malonyl-CoA. ATP + Acetyl-CoA + HCO3- <=> ADP + Orthophosphate + Malonyl-CoA (R00742, EC 6.4.1.2). Catalysed by acetyl-CoA carboxylase, biotin carboxylase subunit: accC (G5J76_00330); acetyl-CoA carboxylase carboxyl transferase subunit alpha: G5J76_21575; acetyl-CoA carboxylase carboxyl transferase subunit beta: G5J76_12840; acetyl-CoA carboxylase biotin carboxyl carrier protein: G5J76_00325.
2. Malonyl-CoA => Malonyl-[acyl-carrier protein]. Malonyl-CoA + Acyl-carrier protein <=> CoA + Malonyl-[acyl-carrier protein] (R01626, EC 2.3.1.39). Catalysed by [acyl-carrier-protein] S-malonyltransferase: fabD (G5J76_09625).
3. From the substrate of step 1: Acetyl-CoA => Acetyl-[acyl-carrier protein]. Reaction R01624. No gene is listed for this step.
4. Acetyl-[acyl-carrier protein] + Malonyl-[acyl-carrier protein] => Acetoacetyl-[acp]. Reaction R04355 (G5J76_01245, fabB, G5J76_01260, fabF), as in step 1 of module M00083.
* Alternative to steps 3-4: Acetyl-CoA + Malonyl-[acyl-carrier protein] => Acetoacetyl-[acp]. Acetyl-CoA + Malonyl-[acyl-carrier protein] <=> Acetoacetyl-[acp] + CoA + CO2 (R10707, EC 2.3.1.180). Catalysed by 3-oxoacyl-[acyl-carrier-protein] synthase III: G5J76_19000.

[Further reactions]
* Hexadecanoic acid => Palmitoyl-CoA. ATP + Hexadecanoic acid + CoA <=> AMP + Palmitoyl-CoA + Diphosphate (R01280, EC 6.2.1.3). Catalysed by long-chain-fatty-acid---CoA ligase: G5J76_21095, G5J76_21100.
* Hexadecanoyl-[acp] => 3-Oxostearoyl-[acp]. Hexadecanoyl-[acp] + Malonyl-[acyl-carrier protein] <=> 3-Oxostearoyl-[acp] + Acyl-carrier protein + CO2 (R07762, EC 2.3.1.179, 2.3.1.41). Catalysed by 3-oxoacyl-[acyl-carrier-protein] synthase I: G5J76_01245, fabB; 3-oxoacyl-[acyl-carrier-protein] synthase II: G5J76_01260, fabF.
* 3-Oxostearoyl-[acp] => (3R)-3-Hydroxyoctadecanoyl-[acyl-carrier protein]. 3-Oxostearoyl-[acp] + NADPH + H+ <=> (3R)-3-Hydroxyoctadecanoyl-[acyl-carrier protein] + NADP+ (R07763, EC 1.1.1.100). Catalysed by 3-oxoacyl-[acyl-carrier protein] reductase: G5J76_00150, fabG, G5J76_03400, G5J76_08345.
* (3R)-3-Hydroxyoctadecanoyl-[acyl-carrier protein] => (2E)-Octadecenoyl-[acp]. (3R)-3-Hydroxyoctadecanoyl-[acyl-carrier protein] <=> (2E)-Octadecenoyl-[acp] + H2O (R07764, EC 2.3.1.-, 4.2.1.-). Catalysed by 3-hydroxyacyl-[acyl-carrier-protein] dehydratase: fabZ.
* (2E)-Octadecenoyl-[acp] => Octadecanoyl-[acyl-carrier protein]. (2E)-Octadecenoyl-[acp] + NADH + H+ <=> Octadecanoyl-[acyl-carrier protein] + NAD+ (R07765, EC 1.3.1.9). Catalysed by enoyl-[acyl-carrier protein] reductase I: G5J76_19940.
* Links Stearoyl-CoA and Oleoyl-CoA. Stearoyl-CoA + 2 Ferrocytochrome b5 + Oxygen + 2 H+ <=> Oleoyl-CoA + 2 Ferricytochrome b5 + 2 H2O (R02222, EC 1.14.19.1). Catalysed by stearoyl-CoA desaturase (Delta-9 desaturase): G5J76_02310.

[Modules complete in this genome]
* beta-Oxidation, acyl-CoA synthesis (M00086)
* Fatty acid biosynthesis, initiation (M00082)
* Fatty acid biosynthesis, elongation (M00083)
* beta-Oxidation (M00087)
